AGORA2 Staphylococcus epidermidis ERR2221338: Lysine metabolism
Organism: Staphylococcus epidermidis ERR2221338
9 reactions and 6 genes.

reaction | equation | compartment | EC | gene rule | PMID
Acetyl-L,L-diaminopimelate aminotransferase | 2-Oxoglutarate + N6-Acetyl-LL-2,6-diaminoheptanedioate <=> N Acetyl L 2 amino 6 oxopimelate + L-glutamate | cytosol | 2.6.1.- | ERR2221338.contigs.RAST.CDS.933 | -
succinyldiaminopimelate transaminase | 2-Oxoglutarate + N-Succinyl-LL-2,6-diaminoheptanedioate <=> L-glutamate + N-Succinyl-2-L-amino-6-oxoheptanedioate | cytosol | 2.6.1.17 | ERR2221338.contigs.RAST.CDS.128 | -
N-acetyl-L,L-diaminopimelate deacetylase irreversible | Water + N6-Acetyl-LL-2,6-diaminoheptanedioate => LL-2,6-Diaminoheptanedioate + Acetate | cytosol | - | ERR2221338.contigs.RAST.CDS.2182 | -
diaminopimelate epimerase | LL-2,6-Diaminoheptanedioate <=> meso-2,6-Diaminoheptanedioate | cytosol | 5.1.1.7 | ERR2221338.contigs.RAST.CDS.2183 | -
diaminopimelate decarboxylase | meso-2,6-Diaminoheptanedioate + proton => Carbon dioxide + L-lysine | cytosol | 4.1.1.20 | ERR2221338.contigs.RAST.CDS.2184 | -
lysine decarboxylase | proton + L-lysine => 1,5-Diaminopentane + Carbon dioxide | cytosol | 4.1.1.18 | ERR2221338.contigs.RAST.CDS.316 | -
dihydrodipicolinate synthase | L-Aspartate 4-semialdehyde + Pyruvate => 2,3-Dihydrodipicolinate + 2 Water + proton | cytosol | 4.3.3.7 | - | -
Dihydrodipicolinate reductase (NADPH), reversible | 2,3-Dihydrodipicolinate + proton + Nicotinamide adenine dinucleotide phosphate - reduced <=> Nicotinamide adenine dinucleotide phosphate + 2,3,4,5-Tetrahydrodipicolinate | cytosol | 1.3.1.26 | - | -
L-2-Amino-6-oxopimelate conversion to 2,3,4,5-Tetrahydrodipicolinate (spontaneous) | L-2-Amino-6-oxopimelate => Water + proton + 2,3,4,5-Tetrahydrodipicolinate | cytosol | - | - | -

Genes: ERR2221338.contigs.RAST.CDS.933, ERR2221338.contigs.RAST.CDS.2182, ERR2221338.contigs.RAST.CDS.2184, ERR2221338.contigs.RAST.CDS.2183, ERR2221338.contigs.RAST.CDS.316, ERR2221338.contigs.RAST.CDS.128